De Novo Triacylglycerol Biosynthesis TG(20:3(5Z,8Z,11Z)/24:0/20:3(5Z,8Z,11Z)) (SMP0023084, PW023959)

Organism: Homo sapiens
Category: Metabolic

Summary:
A triglyceride (TG, triacylglycerol, TAG, or triacylglyceride) is an ester derived from glycerol and three fatty acids. Triglycerides are the main constituents of body fat in humans and other animals, as well as vegetable fat. They are also present in the blood to enable the bidirectional transference of adipose fat and blood glucose from the liver, and are a major component of human skin oils. (Wikipedia) De novo biosynthesis of triglycerides is also known as the phosphatidic acid pathway, and it is mainly associated with the liver and adipose tissue. All membrane-localized enzymes are coloured dark green in the image. First, dihydroxyacetone phosphate (or glycerone phosphate) from glycolysis is used by the cytosolic enzyme glycerol-3-phosphate dehydrogenase [NAD(+)] to synthesize sn-glycerol 3-phosphate. Second, the mitochondrial outer membrane enzyme glycerol-3-phosphate acyltransferase esterifies an acyl-group to the sn-1 position of sn-glycerol 3-phosphate to form 1-acyl-sn-glycerol 3-phosphate (lysophosphatidic acid or LPA). The next three steps are localized to the endoplasmic reticulum membrane. The enzyme 1-acyl-sn-glycerol-3-phosphate acyltransferase converts LPA into phosphatidic acid (1,2-diacyl-sn-glycerol 3-phosphate) by esterifying an acyl-group to the sn-2 position of the glycerol backbone. Next, magnesium-dependent phosphatidate phosphatase catalyzes the conversion of phosphatidic acid into diacylglycerol. Last, the enzyme diacylglycerol O-acyltransferase synthesizes triacylglycerol from diacylglycerol and a fatty acyl-CoA.

Reactions:
1. NADH + Dihydroxyacetone phosphate + Hydrogen Ion => NAD + Glycerol 3-phosphate; enzyme: Glycerol-3-phosphate dehydrogenase [NAD(+)], cytoplasmic (GPD1)
2. Meadoyl-CoA + Glycerol 3-phosphate => Coenzyme A + LPA(20:3(5Z,8Z,11Z)/0:0); enzyme: Glycerol-3-phosphate acyltransferase 1, mitochondrial (GPAM)
3. Tetracosanoyl-CoA + LPA(20:3(5Z,8Z,11Z)/0:0) => Coenzyme A + PA(20:3(5Z,8Z,11Z)/24:0); enzyme: 1-acyl-sn-glycerol-3-phosphate acyltransferase alpha (AGPAT1)
4. Water + PA(20:3(5Z,8Z,11Z)/24:0) => DG(20:3(5Z,8Z,11Z)/24:0/0:0) + Phosphate; enzyme: Phosphatidate phosphatase LPIN1 (LPIN1)
5. DG(20:3(5Z,8Z,11Z)/24:0/0:0) + Meadoyl-CoA => Coenzyme A + TG(20:3(5Z,8Z,11Z)/24:0/20:3(5Z,8Z,11Z)); enzyme: Diacylglycerol O-acyltransferase 1 (DGAT1)

Linked pathways:
Glycolysis via Dihydroxyacetone phosphate

Proteins:
Glycerol-3-phosphate acyltransferase 1, mitochondrial (GPAM, Q9HCL2); Glycerol-3-phosphate dehydrogenase [NAD(+)], cytoplasmic (GPD1, P21695); 1-acyl-sn-glycerol-3-phosphate acyltransferase alpha (AGPAT1, Q99943); Diacylglycerol O-acyltransferase 1 (DGAT1, O75907); Phosphatidate phosphatase LPIN1 (LPIN1, Q14693)

Metabolites:
Coenzyme A; DG(20:3(5Z,8Z,11Z)/24:0/0:0); Dihydroxyacetone phosphate; Glycerol 3-phosphate; Hydrogen Ion; LPA(20:3(5Z,8Z,11Z)/0:0); Meadoyl-CoA; NAD; NADH; PA(20:3(5Z,8Z,11Z)/24:0); Phosphate; TG(20:3(5Z,8Z,11Z)/24:0/20:3(5Z,8Z,11Z)); Tetracosanoyl-CoA; Water

References:
PMID 18238778, PMID 21873652, PMID 16214399, PMID 8944226, PMID 24549054, PMID 7772607, PMID 14702039, PMID 17974005